AGORA2 Enterococcus faecalis str Symbioflor 1: Transport, extracellular (part 1 of 2)
Organism: Enterococcus faecalis str Symbioflor 1
171 reactions and 187 genes.

1. 1,5-Diaminopentane (cadaverine) export (15DAPt)
   1,5-Diaminopentane [cytosol] → 1,5-Diaminopentane [extracellular space]

2. 2-Oxobutanoate transport via proton symport, reversible (2OBUTt2r)
   2-Oxobutanoate [extracellular space] + H+ [extracellular space] ⇌ 2-Oxobutanoate [cytosol] + H+ [cytosol]

3. 4-aminobenzoic acid transport via proton symport (4ABZt2)
   4-Aminobenzoate [extracellular space] + H+ [extracellular space] → 4-Aminobenzoate [cytosol] + H+ [cytosol]

4. 5-Fluorouracil transport via Faciliated Diffusion (5FURAt)
   5-Fluorouracil [extracellular space] ⇌ 5-Fluorouracil [cytosol]

5. Acetaldehyde Reversible Transport (ACALDt)
   Acetaldehyde [extracellular space] ⇌ Acetaldehyde [cytosol]

6. N-acetylglucosamine transport via proton symport irreversible (ACGAMt2)
   N-acetyl-D-glucosamine [extracellular space] + H+ [extracellular space] → N-acetyl-D-glucosamine [cytosol] + H+ [cytosol]

7. N-Acetyl-D-glucosamine transport via PEP:Pyr PTS (ACGApts), EC 2.7.1.69
   N-acetyl-D-glucosamine [extracellular space] + Phosphoenolpyruvate [cytosol] → N-acetyl-D-glucosamine 6-phosphate(2-) [cytosol] + Pyruvate [cytosol]
   Genes: EFS1_RS02905 and EFS1_RS06585 and unknown gene and EFS1_RS06585

8. Transport of Pyruvate Reversible via Proton Symport (PYRt2r)
   H+ [extracellular space] + Pyruvate [extracellular space] ⇌ H+ [cytosol] + Pyruvate [cytosol]

9. R acetoin diffusion (ACTNdiff)
   (R)-Acetoin [extracellular space] ⇌ (R)-Acetoin [cytosol]

10. acetate transporter (ACtr)
   Acetate [extracellular space] ⇌ Acetate [cytosol]

11. adenine transport in via proton symport (ADEt2)
   Adenine [extracellular space] + H+ [extracellular space] → Adenine [cytosol] + H+ [cytosol]

12. Adenosine Transport Cnt3 (ADNCNT3tc)
   Adenosine [extracellular space] + H+ [extracellular space] ⇌ Adenosine [cytosol] + H+ [cytosol]

13. Adenosylcobalamin transport via ABC system (ADOCBLabc)
   Adenosylcobalamin [extracellular space] + ATP [cytosol] + H2O [cytosol] → Adenosylcobalamin [cytosol] + ADP [cytosol] + H+ [cytosol] + phosphate [cytosol]
   Genes: 1261557.3.1397_56.peg or 1261557.3.1398_55.peg

14. L-alanyl-L-aspartate transport via ABC system (ALAASPabc)
   L-alanyl-L-aspartate [extracellular space] + ATP [cytosol] + H2O [cytosol] → ADP [cytosol] + L-alanyl-L-aspartate [cytosol] + H+ [cytosol] + phosphate [cytosol]
   Genes: (EFS1_RS03810 or EFS1_RS12995) or (EFS1_RS12985 or EFS1_RS03800) or (EFS1_RS03805 or EFS1_RS13000) or (EFS1_RS02495 or EFS1_RS12980 or EFS1_RS12700 or EFS1_RS02490 or EFS1_RS08255 or EFS1_RS11235 or EFS1_RS12895 or EFS1_RS03360 or EFS1_RS00300 or EFS1_RS06575 or EFS1_RS03785)

15. L-alanyl-L-glutamine transport via ABC system (ALAGLNabc)
   L-alanyl-L-glutamine [extracellular space] + ATP [cytosol] + H2O [cytosol] → ADP [cytosol] + L-alanyl-L-glutamine [cytosol] + H+ [cytosol] + phosphate [cytosol]
   Genes: (EFS1_RS12995 or EFS1_RS03810) or (EFS1_RS12985 or EFS1_RS03800) or (EFS1_RS13000 or EFS1_RS03805) or (EFS1_RS06575 or EFS1_RS03785 or EFS1_RS00300 or EFS1_RS03360 or EFS1_RS02490 or EFS1_RS08255 or EFS1_RS12895 or EFS1_RS11235 or EFS1_RS02495 or EFS1_RS12980 or EFS1_RS12700)

16. L-alanyl-L-glutamate transport via ABC system (ALAGLUabc)
   L-alanyl-L-glutamate [extracellular space] + ATP [cytosol] + H2O [cytosol] → ADP [cytosol] + L-alanyl-L-glutamate [cytosol] + H+ [cytosol] + phosphate [cytosol]
   Genes: (EFS1_RS03810 or EFS1_RS12995) or (EFS1_RS12985 or EFS1_RS03800) or (EFS1_RS03805 or EFS1_RS13000) or (EFS1_RS00300 or EFS1_RS03360 or EFS1_RS03785 or EFS1_RS06575 or EFS1_RS12700 or EFS1_RS12980 or EFS1_RS02495 or EFS1_RS12895 or EFS1_RS11235 or EFS1_RS08255 or EFS1_RS02490)

17. L-alanylglycine transport via ABC system (ALAGLYabc)
   L-alanylglycine [extracellular space] + ATP [cytosol] + H2O [cytosol] → ADP [cytosol] + L-alanylglycine [cytosol] + H+ [cytosol] + phosphate [cytosol]
   Genes: (EFS1_RS12995 or EFS1_RS03810) or (EFS1_RS03800 or EFS1_RS12985) or (EFS1_RS03805 or EFS1_RS13000) or (EFS1_RS12700 or EFS1_RS02495 or EFS1_RS12980 or EFS1_RS11235 or EFS1_RS12895 or EFS1_RS02490 or EFS1_RS08255 or EFS1_RS03360 or EFS1_RS00300 or EFS1_RS06575 or EFS1_RS03785)

18. L-alanyl-L-histidine transport via ABC system (ALAHISabc)
   L-alanyl-L-histidine [extracellular space] + ATP [cytosol] + H2O [cytosol] → ADP [cytosol] + L-alanyl-L-histidine [cytosol] + H+ [cytosol] + phosphate [cytosol]
   Genes: (EFS1_RS03810 or EFS1_RS12995) or (EFS1_RS12985 or EFS1_RS03800) or (EFS1_RS13000 or EFS1_RS03805) or (EFS1_RS02490 or EFS1_RS08255 or EFS1_RS12895 or EFS1_RS11235 or EFS1_RS12980 or EFS1_RS02495 or EFS1_RS12700 or EFS1_RS03785 or EFS1_RS06575 or EFS1_RS00300 or EFS1_RS03360)

19. L-alanyl-L-leucine transport via ABC system (ALALEUabc)
   L-alanyl-L-leucine [extracellular space] + ATP [cytosol] + H2O [cytosol] → ADP [cytosol] + L-alanyl-L-leucine [cytosol] + H+ [cytosol] + phosphate [cytosol]
   Genes: (EFS1_RS03810 or EFS1_RS12995) or (EFS1_RS03800 or EFS1_RS12985) or (EFS1_RS03805 or EFS1_RS13000) or (EFS1_RS11235 or EFS1_RS12895 or EFS1_RS02490 or EFS1_RS08255 or EFS1_RS12700 or EFS1_RS12980 or EFS1_RS02495 or EFS1_RS03785 or EFS1_RS06575 or EFS1_RS03360 or EFS1_RS00300)

20. Transport of Alanine via Pat4 (ALAPAT4te)
   L-alanine [extracellular space] ⇌ L-alanine [cytosol]
   Genes: 1261557.3.931.peg

21. L-alanyl-L-threonine transport via ABC system (ALATHRabc)
   L-alanyl-L-threonine [extracellular space] + ATP [cytosol] + H2O [cytosol] → ADP [cytosol] + L-alanyl-L-threonine [cytosol] + H+ [cytosol] + phosphate [cytosol]
   Genes: (EFS1_RS03810 or EFS1_RS12995) or (EFS1_RS03800 or EFS1_RS12985) or (EFS1_RS13000 or EFS1_RS03805) or (EFS1_RS02495 or EFS1_RS12980 or EFS1_RS12700 or EFS1_RS08255 or EFS1_RS02490 or EFS1_RS11235 or EFS1_RS12895 or EFS1_RS03360 or EFS1_RS00300 or EFS1_RS06575 or EFS1_RS03785)

22. Allatoin transport in via proton symport (ALLTNt2r)
   Allantoin [extracellular space] + H+ [extracellular space] ⇌ Allantoin [cytosol] + H+ [cytosol]
   Genes: EFS1_RS13730 or (EFS1_RS12480 or WP_002389278.1)

23. arbutin transport via PEP:Pyr PTS (ARBTpts)
   Arbutin [extracellular space] + Phosphoenolpyruvate [cytosol] → Arbutin 6-phosphate [cytosol] + Pyruvate [cytosol]
   Genes: (EFS1_RS07055 or EFS1_RS10635) and (EFS1_RS10635 or EFS1_RS07055) and EFS1_RS02905 and (EFS1_RS07055 or EFS1_RS10635) and unknown gene

24. L-arabinose transport via ABC system (ARBabc), EC 3.6.3.17
   L-arabinose [extracellular space] + ATP [cytosol] + H2O [cytosol] → ADP [cytosol] + L-arabinose [cytosol] + H+ [cytosol] + phosphate [cytosol]
   Genes: (EFS1_RS09660 and EFS1_RS09670 and EFS1_RS09665) or EFS1_RS03940

25. L-arginine transport via ABC system (ARGabc), EC 3.6.3.21
   L-arginine [extracellular space] + ATP [cytosol] + H2O [cytosol] → ADP [cytosol] + L-arginine [cytosol] + H+ [cytosol] + phosphate [cytosol]
   Genes: 1261557.3.719_30.peg

26. Y+Lat2 Utilized Transport (r1667)
   L-arginine [extracellular space] + Ornithine [cytosol] ⇌ L-arginine [cytosol] + Ornithine [extracellular space]
   Genes: 1261557.3.103.peg

27. L arginine transport in via proton symport (ARGt2)
   L-arginine [extracellular space] + H+ [extracellular space] → L-arginine [cytosol] + H+ [cytosol]

28. arsenobetaine transport in via ABC system (ARSENBabc)
   Arsenobetaine [extracellular space] + ATP [cytosol] + H2O [cytosol] → ADP [cytosol] + Arsenobetaine [cytosol] + H+ [cytosol] + phosphate [cytosol]
   Genes: EFS1_RS10825 and (EFS1_RS10830 or EFS1_RS10840) and (EFS1_RS10830 or EFS1_RS10840)

29. L-asparagine reversible transport via proton symport (ASNt2r)
   L-asparagine [extracellular space] + H+ [extracellular space] ⇌ L-asparagine [cytosol] + H+ [cytosol]

30. L-aspartate reversible transport via proton symport (ASPt2r)
   L-aspartate [extracellular space] + H+ [extracellular space] ⇌ L-aspartate [cytosol] + H+ [cytosol]

31. Calcium transport via proton antiport, irreversible (CAt4i)
   calcium(2+) [extracellular space] + H+ [cytosol] → calcium(2+) [cytosol] + H+ [extracellular space]

32. Cob(1)alamin transport via ABC system (CBL1abc), EC 3.6.3.33
   ATP [cytosol] + Cob(I)alamin [extracellular space] + H2O [cytosol] → ADP [cytosol] + Cob(I)alamin [cytosol] + H+ [cytosol] + phosphate [cytosol]
   Genes: EFS1_RS07235 and EFS1_RS07230 and EFS1_RS07240 and unknown gene

33. Cob(II)alamin transport via ABC system (CBL2abc)
   ATP [cytosol] + Cob(II)alamin [extracellular space] + H2O [cytosol] → ADP [cytosol] + Cob(II)alamin [cytosol] + H+ [cytosol] + phosphate [cytosol]
   Genes: EFS1_RS07240 and EFS1_RS07230 and EFS1_RS07235

34. cadmium transport out via ABC system (CD2abc1), EC 3.6.3.3, 3.6.3.46
   ATP [cytosol] + Cadmium [cytosol] + H2O [cytosol] → ADP [cytosol] + Cadmium [extracellular space] + H+ [cytosol] + phosphate [cytosol]
   Genes: EFS1_RS03130 or EFS1_RS06370 or EFS1_RS10755 or EFS1_RS03625

35. cellobiose transport via PEPPyr PTS (CELBpts)
   cellobiose [extracellular space] + Phosphoenolpyruvate [cytosol] → 6-Phospho-beta-D-glucosyl-(1,4)-D-glucose [cytosol] + Pyruvate [cytosol]
   Genes: ((EFS1_RS04345 or EFS1_RS12520 or EFS1_RS12525 or EFS1_RS12530 or EFS1_RS01995 or EFS1_RS04375 or EFS1_RS00145 or EFS1_RS06675 or EFS1_RS05160 or EFS1_RS01310 or EFS1_RS03440) and EFS1_RS04370) or (EFS1_RS05155 or EFS1_RS08150 or EFS1_RS04340 or EFS1_RS04365)

36. L-cysteinylglycine transport via ABC system (CGLYabc)
   ATP [cytosol] + L-cysteinylglycine [extracellular space] + H2O [cytosol] → ADP [cytosol] + L-cysteinylglycine [cytosol] + H+ [cytosol] + phosphate [cytosol]
   Genes: (EFS1_RS12995 or EFS1_RS03810) or (EFS1_RS03800 or EFS1_RS12985) or (EFS1_RS13000 or EFS1_RS03805) or (EFS1_RS06575 or EFS1_RS03785 or EFS1_RS00300 or EFS1_RS03360 or EFS1_RS02490 or EFS1_RS08255 or EFS1_RS11235 or EFS1_RS12895 or EFS1_RS12980 or EFS1_RS02495 or EFS1_RS12700)

37. choline transport via ABC system (CHLabc)
   ATP [cytosol] + Choline [extracellular space] + H2O [cytosol] → ADP [cytosol] + Choline [cytosol] + H+ [cytosol] + phosphate [cytosol]
   Genes: EFS1_RS03575 and EFS1_RS03580 and EFS1_RS03590 and EFS1_RS03585

38. Choline ABC transport (CHOLabc)
   ATP [cytosol] + Choline sulfate [extracellular space] + H2O [cytosol] → ADP [cytosol] + Choline sulfate [cytosol] + H+ [cytosol] + phosphate [cytosol]
   Genes: EFS1_RS03580 and EFS1_RS03575 and EFS1_RS03590 and EFS1_RS03585

39. citrate transport in via proton symport (CITt2)
   Citrate [extracellular space] + H+ [extracellular space] → Citrate [cytosol] + H+ [cytosol]

40. CO2 Transporter via Diffusion (CO2t)
   CO2 [extracellular space] ⇌ CO2 [cytosol]

41. cobalt transport in/out via permease (no H+) (COBALTt5)
   Co2+ [cytosol] ⇌ Co2+ [extracellular space]
   Genes: EFS1_RS04215

42. L-carnitine transport via ABC system (CRNabc)
   ATP [cytosol] + L-Carnitine [extracellular space] + H2O [cytosol] → ADP [cytosol] + L-Carnitine [cytosol] + H+ [cytosol] + phosphate [cytosol]
   Genes: EFS1_RS03585 and EFS1_RS03575 and EFS1_RS03580 and EFS1_RS03590

43. cytosine transport in via proton symport (CSNt2)
   cytosine [extracellular space] + H+ [extracellular space] → cytosine [cytosol] + H+ [cytosol]
   Genes: (WP_002389496.1 and unknown gene) or EFS1_RS13730

44. Crotono-betaine ABC transport (CTBTabc)
   ATP [cytosol] + crotonobetaine [extracellular space] + H2O [cytosol] → ADP [cytosol] + crotonobetaine [cytosol] + H+ [cytosol] + phosphate [cytosol]
   Genes: EFS1_RS10825 and (EFS1_RS10840 or EFS1_RS10830) and (EFS1_RS10840 or EFS1_RS10830)

45. L-cysteine reversible transport via proton symport (CYSt2r)
   L-cysteine [extracellular space] + H+ [extracellular space] ⇌ L-cysteine [cytosol] + H+ [cytosol]

46. Dextrin uptake via ABC transporter (DEXTRINabc)
   ATP [cytosol] + Dextrin [extracellular space] + H2O [cytosol] → ADP [cytosol] + Dextrin [cytosol] + H+ [cytosol] + phosphate [cytosol]

47. Gemcitabine (2,2-difluorodeoxycytidine) Purine nucleoside ABC transporter (DFDCYTDabc)
   ATP [cytosol] + Gemcitabine [extracellular space] + H2O [cytosol] → ADP [cytosol] + Gemcitabine [cytosol] + H+ [cytosol] + phosphate [cytosol]
   Genes: 1261557.3.124_22.peg or 1261557.3.125_22.peg or 1261557.3.126_23.peg or 1261557.3.127_24.peg or 1261557.3.128_25.peg

48. 2,2-Difluorodeoxyuridine export (DFDURIte)
   2,2-Difluorodeoxyuridine [cytosol] → 2,2-Difluorodeoxyuridine [extracellular space]
   Genes: 1261557.3.124_22.peg or 1261557.3.125_22.peg or 1261557.3.126_23.peg or 1261557.3.127_24.peg or 1261557.3.128_25.peg

49. L-Dopa/Dopamine antiport (DOPA34DHPHEt)
   L-dopa [extracellular space] + Dopamine [cytosol] ⇌ L-dopa [cytosol] + Dopamine [extracellular space]
   Genes: 1261557.3.483.peg

50. L-Dopa/Dopamine antiport via Na+ and proton (DOPA34DHPHEt6)
   L-dopa [extracellular space] + Dopamine [cytosol] + H+ [cytosol] + Sodium [extracellular space] ⇌ L-dopa [cytosol] + Dopamine [extracellular space] + H+ [extracellular space] + Sodium [cytosol]
   Genes: 1261557.3.484.peg

51. Deoxyribose transport via ABC system (DRIBabc)
   ATP [cytosol] + 2-deoxy-D-ribose [extracellular space] + H2O [cytosol] → ADP [cytosol] + 2-deoxy-D-ribose [cytosol] + H+ [cytosol] + phosphate [cytosol]
   Genes: unknown genes and EFS1_RS12295

52. D-Lactate Transport via Proton Symport (D_LACt2)
   H+ [extracellular space] + D-lactate [extracellular space] ⇌ H+ [cytosol] + D-lactate [cytosol]

53. Ethanolamine transport in via proton symport (ETHAt2)
   Ethanolamine [extracellular space] + H+ [extracellular space] → Ethanolamine [cytosol] + H+ [cytosol]
   Genes: EFS1_RS07140

54. ethanol reversible transport via proton symport (ETOHt2r)
   Ethanol [extracellular space] + H+ [extracellular space] ⇌ Ethanol [cytosol] + H+ [cytosol]

55. 5-fluorocytosine transport via Faciliated Diffusion (FCSNt)
   5-Fluorocytosine [extracellular space] ⇌ 5-Fluorocytosine [cytosol]

56. iron (II) transport via ABC system (FE2abc)
   ATP [cytosol] + Fe2+ [extracellular space] + H2O [cytosol] → ADP [cytosol] + Fe2+ [cytosol] + H+ [cytosol] + phosphate [cytosol]
   Genes: EFS1_RS01920 or WP_002389732.1

57. iron (III) transport via ABC system (FE3abc), EC 3.6.3.30
   ATP [cytosol] + Fe3+ [extracellular space] + H2O [cytosol] → ADP [cytosol] + Fe3+ [cytosol] + H+ [cytosol] + phosphate [cytosol]

58. Ferrichrome transport via ABC module (FECRMabc)
   ATP [cytosol] + Ferrichrome [extracellular space] + H2O [cytosol] → ADP [cytosol] + Ferrichrome [cytosol] + H+ [cytosol] + phosphate [cytosol]
   Genes: (EFS1_RS12905 and (EFS1_RS12910 or EFS1_RS12915) and EFS1_RS12900) or (EFS1_RS00685 and unknown genes

59. Folate Transport by ABCa11 (FOLABCCte)
   ATP [cytosol] + Folate [cytosol] + H2O [cytosol] → ADP [cytosol] + Folate [extracellular space] + H+ [cytosol] + phosphate [cytosol]
   Genes: 1261557.3.765_25.peg

60. Folate secretion (FOLte)
   Folate [cytosol] → Folate [extracellular space]

61. formate transport in via proton symport (FORt2r)
   Formate [extracellular space] + H+ [extracellular space] ⇌ Formate [cytosol] + H+ [cytosol]
   Genes: EFS1_RS12840 or EFS1_RS06300

62. D-fructose transport via PEP:Pyr PTS (FRUpts)
   D-Fructose [extracellular space] + Phosphoenolpyruvate [cytosol] → D-Fructose 1-phosphate [cytosol] + Pyruvate [cytosol]
   Genes: (EFS1_RS06600 or EFS1_RS02935 or EFS1_RS06610) and EFS1_RS02905 and (EFS1_RS06600 or EFS1_RS06610 or EFS1_RS02935) and unknown gene and (EFS1_RS06605 or EFS1_RS06610 or EFS1_RS02935 or EFS1_RS06600)

63. Transport of D-Fructose via Uniport (FRUt1r)
   D-Fructose [extracellular space] ⇌ D-Fructose [cytosol]

64. Galactitol transport via PEP:Pyr PTS (GALTpts)
   galactitol [extracellular space] + Phosphoenolpyruvate [cytosol] → Galactitol 1-phosphate [cytosol] + Pyruvate [cytosol]
   Genes: unknown genes and EFS1_RS02905 and unknown gene

65. D-galactose transport via ABC system (GALabc), EC 3.6.3.17
   ATP [cytosol] + D-Galactose [extracellular space] + H2O [cytosol] → ADP [cytosol] + D-Galactose [cytosol] + H+ [cytosol] + phosphate [cytosol]

66. D-glucosamine transport via PEP:Pyr PTS (GAMpts)
   D-Glucosamine [extracellular space] + Phosphoenolpyruvate [cytosol] → D-Glucosamine 6-phosphate [cytosol] + Pyruvate [cytosol]
   Genes: unknown gene and EFS1_RS02905

67. gbbtn[c] ABC transport (GBBTNabc)
   ATP [cytosol] + gamma-butyrobetaine [extracellular space] + H2O [cytosol] → ADP [cytosol] + gamma-butyrobetaine [cytosol] + H+ [cytosol] + phosphate [cytosol]
   Genes: (EFS1_RS10830 or EFS1_RS10840) and EFS1_RS10825 and (EFS1_RS10830 or EFS1_RS10840)

68. D-gluconate transport via proton symport, reversible (GLCNt2r)
   D-gluconate [extracellular space] + H+ [extracellular space] ⇌ D-gluconate [cytosol] + H+ [cytosol]

69. D-glucose transport via ABC system (GLCabc), EC 3.6.3.17
   ATP [cytosol] + D-glucose [extracellular space] + H2O [cytosol] → ADP [cytosol] + D-glucose [cytosol] + H+ [cytosol] + phosphate [cytosol]
   Genes: (EFS1_RS09660 and EFS1_RS09670 and EFS1_RS09665) or EFS1_RS03940

70. D-glucose transport via PEP:Pyr PTS (GLCpts)
   D-glucose [extracellular space] + Phosphoenolpyruvate [cytosol] → D-Glucose 6-phosphate [cytosol] + Pyruvate [cytosol]
   Genes: (unknown gene and EFS1_RS10075 and unknown gene) or (EFS1_RS02905 and unknown genes and EFS1_RS10075 and unknown gene) or ((EFS1_RS00125 or EFS1_RS04035) and (EFS1_RS04035 or EFS1_RS00125))

71. L-glutamate transport via proton symport, reversible (GLUt2r)
   L-glutamate [extracellular space] + H+ [extracellular space] ⇌ L-glutamate [cytosol] + H+ [cytosol]
   Genes: EFS1_RS01500

72. Glycyl-L-asparagine transport via ABC system (GLYASNabc)
   ATP [cytosol] + Glycyl-L-asparagine [extracellular space] + H2O [cytosol] → ADP [cytosol] + Glycyl-L-asparagine [cytosol] + H+ [cytosol] + phosphate [cytosol]
   Genes: (EFS1_RS12995 or EFS1_RS03810) or (EFS1_RS12985 or EFS1_RS03800) or (EFS1_RS03805 or EFS1_RS13000) or (EFS1_RS00300 or EFS1_RS03360 or EFS1_RS03785 or EFS1_RS06575 or EFS1_RS12700 or EFS1_RS12980 or EFS1_RS02495 or EFS1_RS12895 or EFS1_RS11235 or EFS1_RS02490 or EFS1_RS08255)

73. Glycyl-L-aspartate transport via ABC system (GLYASPabc)
   ATP [cytosol] + Glycyl-L-aspartate [extracellular space] + H2O [cytosol] → ADP [cytosol] + Glycyl-L-aspartate [cytosol] + H+ [cytosol] + phosphate [cytosol]
   Genes: (EFS1_RS03810 or EFS1_RS12995) or (EFS1_RS03800 or EFS1_RS12985) or (EFS1_RS13000 or EFS1_RS03805) or (EFS1_RS02495 or EFS1_RS12980 or EFS1_RS12700 or EFS1_RS08255 or EFS1_RS02490 or EFS1_RS12895 or EFS1_RS11235 or EFS1_RS03360 or EFS1_RS00300 or EFS1_RS03785 or EFS1_RS06575)

74. Glycine betaine transport via ABC system (GLYBabc)
   ATP [cytosol] + glycine betaine [extracellular space] + H2O [cytosol] → ADP [cytosol] + glycine betaine [cytosol] + H+ [cytosol] + phosphate [cytosol]
   Genes: ((EFS1_RS10840 or EFS1_RS10830) and EFS1_RS10825 and (EFS1_RS10840 or EFS1_RS10830)) or EFS1_RS02725 or EFS1_RS02730 or EFS1_RS10825

75. Gly-Cys ABC transporter (GLYCYSabc)
   ATP [cytosol] + Gly-Cys [extracellular space] + H2O [cytosol] → ADP [cytosol] + Gly-Cys [cytosol] + H+ [cytosol] + phosphate [cytosol]
   Genes: (EFS1_RS03810 or EFS1_RS12995) or (EFS1_RS12985 or EFS1_RS03800) or (EFS1_RS13000 or EFS1_RS03805) or (EFS1_RS11235 or EFS1_RS12895 or EFS1_RS08255 or EFS1_RS02490 or EFS1_RS12700 or EFS1_RS12980 or EFS1_RS02495 or EFS1_RS06575 or EFS1_RS03785 or EFS1_RS03360 or EFS1_RS00300)

76. Glycerol Transport via Channel (GLYCt)
   Glycerol [cytosol] ⇌ Glycerol [extracellular space]
   Genes: EFS1_RS08505

77. Glycyl-L-glutamine transport via ABC system (GLYGLNabc)
   ATP [cytosol] + Glycyl-L-glutamine [extracellular space] + H2O [cytosol] → ADP [cytosol] + Glycyl-L-glutamine [cytosol] + H+ [cytosol] + phosphate [cytosol]
   Genes: (EFS1_RS03810 or EFS1_RS12995) or (EFS1_RS12985 or EFS1_RS03800) or (EFS1_RS13000 or EFS1_RS03805) or (EFS1_RS02495 or EFS1_RS12980 or EFS1_RS12700 or EFS1_RS02490 or EFS1_RS08255 or EFS1_RS12895 or EFS1_RS11235 or EFS1_RS00300 or EFS1_RS03360 or EFS1_RS06575 or EFS1_RS03785)

78. Glycyl-L-glutamate transport via ABC system (GLYGLUabc)
   ATP [cytosol] + Glycyl-L-glutamate [extracellular space] + H2O [cytosol] → ADP [cytosol] + Glycyl-L-glutamate [cytosol] + H+ [cytosol] + phosphate [cytosol]
   Genes: (EFS1_RS03810 or EFS1_RS12995) or (EFS1_RS03800 or EFS1_RS12985) or (EFS1_RS13000 or EFS1_RS03805) or (EFS1_RS00300 or EFS1_RS03360 or EFS1_RS06575 or EFS1_RS03785 or EFS1_RS12700 or EFS1_RS12980 or EFS1_RS02495 or EFS1_RS12895 or EFS1_RS11235 or EFS1_RS08255 or EFS1_RS02490)

79. Transport of Glycylleucine by the Apical Pept1 Amino Acid Transporters (GLYLEUPEPT1tc)
   Glycylleucine [extracellular space] + H+ [extracellular space] → Glycylleucine [cytosol] + H+ [cytosol]
   Genes: (EFS1_RS03810 or EFS1_RS12995) or (EFS1_RS03800 or EFS1_RS12985) or (EFS1_RS13000 or EFS1_RS03805) or (EFS1_RS03360 or EFS1_RS00300 or EFS1_RS03785 or EFS1_RS06575 or EFS1_RS12700 or EFS1_RS02495 or EFS1_RS12980 or EFS1_RS11235 or EFS1_RS12895 or EFS1_RS08255 or EFS1_RS02490)

80. Glycyl-L-methionine transport via ABC system (GLYMETabc)
   ATP [cytosol] + Glycyl-L-methionine [extracellular space] + H2O [cytosol] → ADP [cytosol] + Glycyl-L-methionine [cytosol] + H+ [cytosol] + phosphate [cytosol]
   Genes: (EFS1_RS03810 or EFS1_RS12995) or (EFS1_RS03800 or EFS1_RS12985) or (EFS1_RS13000 or EFS1_RS03805) or (EFS1_RS11235 or EFS1_RS12895 or EFS1_RS02490 or EFS1_RS08255 or EFS1_RS12700 or EFS1_RS12980 or EFS1_RS02495 or EFS1_RS06575 or EFS1_RS03785 or EFS1_RS03360 or EFS1_RS00300)